A KEGG organism pathway
Organism: Leclercia sp. W6 (Prokaryotes > Bacteria > Enterobacteria > Leclercia)
Genes are placed on KEGG's reference pathway by orthology. The organism may not use every step.

Genes
- DVA43_08975: transcription-repair coupling factor [K03723; EC 5.6.2.4]
- DVA43_06460: excinuclease ABC subunit UvrA [K03701]
- DVA43_16250: excinuclease ABC subunit UvrA [K03701]
- uvrB (DVA43_11050): excinuclease ABC subunit B [K03702]
- DVA43_03295: excinuclease ABC subunit UvrC [K03703]
- DVA43_18930: DNA helicase II [K03657; EC 5.6.2.4]
- DVA43_18180: DNA polymerase I [K02335; EC 2.7.7.7]
- DVA43_01210: NAD-dependent DNA ligase LigA [K01972; EC 6.5.1.2]
- DVA43_17135: NAD-dependent DNA ligase LigB [K01972; EC 6.5.1.2]

The pathway described above: Nucleotide excision repair - Leclercia sp. W6
KEGG pathway ley03420
Class: Genetic Information Processing > Replication and repair
